One subsystem of AGORA2 Mycobacterium avium subsp paratuberculosis JQ5, a genome-scale metabolic model of Mycobacterium avium subsp paratuberculosis JQ5, version 2.01: 5 reactions and 3 genes.
Reactions are grouped by the subsystem they have in other AGORA2 strains.

reaction | equation | compartment | EC | gene rule | PMID
carbamate hydro-lyase | Cyanate + Water → Carbamate | cytoplasm | 4.2.1.104 | WP_003873583.1 or GYW_RS0107695 | -
carbamate hydro-lyase | Carbamate + 2 proton ⇌ Carbon dioxide + Ammonium | cytoplasm | 4.2.1.104 | WP_003873583.1 or GYW_RS0107695 | -
Cyanate C-N-lyase | Cyanate + proton + Bicarbonate ⇌ Carbamate + Carbon dioxide | cytoplasm | - | GYW_RS0107695 or WP_003873583.1 | -
nitric oxide dioxygenase | Nicotinamide adenine dinucleotide - reduced + 2 Nitric oxide + 2 O2 → proton + Nicotinamide adenine dinucleotide + 2 Nitrate | cytoplasm | 1.14.12.17 | GYW_RS0109090 | -
nitric oxide dioxygenase | Nicotinamide adenine dinucleotide phosphate - reduced + 2 Nitric oxide + 2 O2 → proton + Nicotinamide adenine dinucleotide phosphate + 2 Nitrate | cytoplasm | 1.14.12.17 | GYW_RS0109090 | -

Genes: WP_003873583.1, GYW_RS0107695, GYW_RS0109090

Subsystem: Nitrogen metabolism